One subsystem of KBase model GCF_001518815.1, a genome-scale metabolic model of Pseudomonas oryzihabitans: 12 reactions and 11 genes.
The model file names no subsystems; reactions are grouped by the subsystem or pathway that their identifiers have in BiGG, VMH, KEGG or MetaCyc, so a group may be only a fragment of its pathway.

1. pyridoxine 5'-phosphate synthase, EC 2.6.99.2
   1-deoxy-D-xylulose5-phosphate + 3-Amino-2-oxopropyl phosphate → 2 H2O + Phosphate + H+ + Pyridoxine phosphate  (cytosol)
   Genes: APT59_RS04485

2. ATP:pyridoxine 5'-phosphotransferase, EC 2.7.1.-, 2.7.1.35
   ATP + Pyridoxol ⇌ ADP + H+ + Pyridoxine phosphate  (cytosol)
   Genes: APT59_RS16225

3. Pyridoxine 5-phosphate:oxygen oxidoreductase (deaminating), EC 1.4.3.5
   O2 + Pyridoxine phosphate → Pyridoxal phosphate + H2O2  (cytosol)
   Genes: APT59_RS07505

4. ATP:pyridoxal 5'-phosphotransferase, EC 2.7.1.35
   ATP + Pyridoxal ⇌ ADP + Pyridoxal phosphate + H+  (cytosol)
   Genes: APT59_RS16225

5. D-erythrose 4-phosphate:NAD+ oxidoreductase, EC 1.2.1.72
   H2O + NAD + D-Erythrose4-phosphate → NADH + 2 H+ + 4-Phosphoerythronate  (cytosol)
   Genes: APT59_RS12810 or APT59_RS20350

6. 4-phospho-D-erythronate:NAD+ 2-oxidoreductase, EC 1.1.1.290
   NAD + 4-Phosphoerythronate ⇌ NADH + H+ + 2-Oxo-3-hydroxy-4-phosphobutanoate  (cytosol)
   Genes: APT59_RS09550

7. O-Phospho-4-hydroxy-L-threonine:2-oxoglutarate aminotransferase, EC 2.6.1.52
   2-Oxoglutarate + 4-(Phosphonooxy)-threonine ⇌ L-Glutamate + 2-Oxo-3-hydroxy-4-phosphobutanoate  (cytosol)
   Genes: APT59_RS15220

8. NAD-dependent threonine 4-phosphate dehydrogenase, EC 1.1.1.262
   NAD + 4-(Phosphonooxy)-threonine ⇌ NADH + H+ + 2-Amino-3-oxo-4-phosphonooxybutyrate  (cytosol)
   Genes: APT59_RS01930 and APT59_RS07370 and APT59_RS10120

9. O-Phospho-4-hydroxy-L-threonine phospho-lyase (adding water), EC 4.2.3.1
   H2O + 4-(Phosphonooxy)-threonine → Phosphate + 4-Hydroxy-L-threonine  (cytosol)
   Genes: APT59_RS17615

10. ATP:pyridoxal 5'-phosphotransferase, EC 2.7.1.35
   ATP + PM ⇌ ADP + H+ + Pyridoxamine phosphate  (cytosol)
   Genes: APT59_RS16225

11. Pyridoxamine-5'-phosphate:oxygen oxidoreductase (deaminating), EC 1.4.3.5
   H2O + O2 + Pyridoxamine phosphate → NH3 + Pyridoxal phosphate + H2O2  (cytosol)
   Genes: APT59_RS07505

12. Pyridoxal 5-phosphate synthase
   L-Glutamine + Glyceraldehyde3-phosphate + D-Ribulose5-phosphate → 3 H2O + Phosphate + Pyridoxal phosphate + L-Glutamate + H+  (cytosol)

Genes: APT59_RS04485, APT59_RS12810, APT59_RS20350, APT59_RS07505, APT59_RS01930, APT59_RS07370, APT59_RS10120, APT59_RS09550, APT59_RS16225, APT59_RS17615, APT59_RS15220

Subsystem: Vitamin B6 metabolism